Thiamine metabolism in Streptococcus suis SC84
Subsystem of 568813.3 (emmamglass/PATHGENN), a genome-scale metabolic model of Streptococcus suis SC84. It holds 9 reactions and 7 genes.
The model file names no subsystems; reactions are grouped by the subsystem or pathway that their identifiers have in BiGG, VMH, KEGG or MetaCyc, so a group may be only a fragment of its pathway.
The model names genes by KEGG entries, such as ssb:SSUBM407_1146. These are probably homologs, not this organism's own genes.

reaction | equation | compartment | EC | gene rule | PMID
rxn28046_c: Hydroxymethylpyrimidine Kinase (Phosphorylating) | Toxopyrimidine + ATP <=> ADP + H+ + 4-Amino-5-phosphomethyl-2-methylpyrimidine | cytosol | 2.7.1.49 | ssb:SSUBM407_1146 | -
rxn28109_c: Hydroxymethylpyrimidine Phosphokinase | 4-Amino-5-phosphomethyl-2-methylpyrimidine + ATP <=> 4-Amino-2-methyl-5-diphosphomethylpyrimidine + ADP | cytosol | 2.7.4.7 | ssb:SSUBM407_1146 | -
rxn29006_c: Tmp-Ppase | 4-Methyl-5--2-phosphoethyl-thiazole + H+ + 4-Amino-2-methyl-5-diphosphomethylpyrimidine <=> PPi + Thiamine phosphate | cytosol | 2.5.1.3 | sxl:SXYLSMQ121_0825 or ssus:NJAUSS_0786 | -
rxn33098_c: Rxnqt-4191.D | Thiamine phosphate + H2O => Thiamin + Phosphate + H+ | cytosol | 3.1.3.-, 3.1.3.100, 3.1.3.2 | ssb:SSUBM407_1856 or psuu:Psuf_007680 | -
rxn32226_c: Thiamine Pyrophosphokinase | ATP + Thiamin <=> AMP + TPP + H+ | cytosol | 2.7.6.2 | ssb:SSUBM407_1854 | -
rxn31790_c: Thiamin Diphosphate Phosphohydrolase | TPP + H2O <=> Phosphate + H+ + Thiamine phosphate | cytosol | 3.6.1.15 | ssb:SSUBM407_1856 or psuu:Psuf_007680 | -
rxn01539_c: Thiamin Monophosphate Phosphohydrolase | Phosphate + H+ + Thiamin => H2O + Thiamine phosphate | cytosol | 3.1.3.-, 3.1.3.100, 3.1.3.2 | - | -
rxn31983_c: Hydroxyethylthiazole Kinase | 4-Methyl-5--2-hydroxyethyl-thiazole + ATP <=> ADP + H+ + 4-Methyl-5--2-phosphoethyl-thiazole | cytosol | 2.7.1.50 | ssb:SSUBM407_1145 | -
rxn03909_c: 1-Deoxy-D-xylulose-5-phosphate pyruvate-lyase (carboxylating) | Pyruvate + H+ + Glyceraldehyde3-phosphate => 1-deoxy-D-xylulose5-phosphate + CO2 | cytosol | 2.2.1.7 | - | -

Genes: ssb:SSUBM407_1146, ssb:SSUBM407_1856, psuu:Psuf_007680, sxl:SXYLSMQ121_0825, ssus:NJAUSS_0786, ssb:SSUBM407_1854, ssb:SSUBM407_1145